Galactose metabolism in an organism or community that the file does not name
Subsystem of Model Exported from COBRA Toolbox (emilpaulitz/PCM), a genome-scale metabolic model of an organism or community that the file does not name. It holds 7 reactions and 1 gene.

reaction | equation | compartment | EC | gene rule | PMID
R01104: galactosylglycerol galactohydrolase | H2O, water + 3-beta-D-Galactosyl-sn-glycerol -> Glycerol + D-Galactose | chloroplast | 3.2.1.22 | - | -
R10619: D-galactose 1-epimerase; | D-Galactose <-> alpha-D-Galactose | chloroplast | 5.1.3.3 | - | -
R01092: ATP:alpha-D-galactose 1-phosphotransferase | Adenosine 5-triphosphate + H+, proton + alpha-D-Galactose <-> Adenosine 5-diphosphate + alpha-D-Galactose 1-phosphate | chloroplast | 2.7.1.6 | - | -
R00955: UDP-glucose:alpha-D-galactose-1-phosphate uridylyltransferase | UDP-Glucose + alpha-D-Galactose 1-phosphate <-> UDP-alpha-D-galactose + 2 H+, proton + Glucose 1-phosphate | chloroplast | 2.7.7.12 | - | -
R00502: UTP:alpha-D-galactose-1-phosphate uridylyltransferase | Uridine triphosphate + alpha-D-Galactose 1-phosphate <-> Diphosphate, Pyrophosphate + UDP-alpha-D-galactose + H+, proton | chloroplast | 2.7.7.10, 2.7.7.64 | - | -
R00959: alpha-D-Glucose 1-phosphate 1,6-phosphomutase | 2 H+, proton + Glucose 1-phosphate <-> alpha-D-Glucose 6-phosphate | chloroplast | 5.4.2.2 | ATTaz_0_5G50540 | -
R00801: sucrose glucohydrolase | H2O, water + Sucrose -> Glucose + D-Fructose | chloroplast | 3.2.1.10, 3.2.1.20, 3.2.1.26, 3.2.1.48 | - | -